iECs_1301 (pascalaldo/bigg_models_data): Alternate Carbon source
Organism: an organism or community that the file does not name
4 reactions and 6 genes.
The model file names no subsystems; reactions are grouped by the subsystem or pathway that their identifiers have in BiGG, VMH, KEGG or MetaCyc, so a group may be only a fragment of its pathway.

- D Galactosamine [periplasm] + Phosphoenolpyruvate [cytosol] -> D Galactosamine 6 phosphate [cytosol] + Pyruvate [cytosol]. D Galactosamine transport via PEPPyr periplasm, encoded by ECs4014 and ECs4018 and agaC and ECs4019.
- D Galactosamine 6 phosphate + H2O -> Ammonium + D Tagatose 6 phosphate in the cytosol. N Acetyl D Galactosamine 6 phosphate isomerase (EC 3.5.99, 5.3.1.-), encoded by agaI.
- H2O + Raffinose -> D-Fructose + Melibiose in the periplasm. raffinose hydrolase (EC 3.2.1.26), encoded by ECs3243.
- N Acetyl D galactosamine 6 phosphate + H2O -> D Galactosamine 6 phosphate + Ammonium in the cytosol. D Galactosamine 6 phosphate isomerase, encoded by agaI.